ModelinRefCondition (bgoli/cbmpy-dev): Transport, Outer Membrane Porin
Organism: an organism or community that the file does not name
44 reactions.
The model file names no subsystems; reactions are grouped by the subsystem or pathway that their identifiers have in BiGG, VMH, KEGG or MetaCyc, so a group may be only a fragment of its pathway.

1. calcium (Ca+2) transport via diffusion (extracellular to periplasm) (CA2tex), EC 3.6.3.8
   Calcium [extracellular space] <-> Calcium [periplasm]

2. L-glutamate transport via diffusion (extracellular to periplasm) (GLUtex)
   L-Glutamate [extracellular space] <-> L-Glutamate [periplasm]

3. Glycine transport via diffusion (extracellular to periplasm) (GLYtex)
   Glycine [extracellular space] <-> Glycine [periplasm]

4. L-glutamine transport via diffusion (extracellular to periplasm) (GLNtex)
   L-Glutamine [extracellular space] <-> L-Glutamine [periplasm]

5. iron (II) transport via diffusion (extracellular to periplasm) (FE2tex)
   Fe2+ [extracellular space] <-> Fe2+ [periplasm]

6. molybdate transport via diffusion (extracellular to periplasm) (MOBDtex)
   Molybdate [extracellular space] <-> Molybdate [periplasm]

7. H2O transport via diffusion (extracellular to periplasm) (H2Otex)
   H2O [extracellular space] <-> H2O [periplasm]

8. proton transport via diffusion (extracellular to periplasm) (Htex)
   H+ [extracellular space] <-> H+ [periplasm]

9. Malate transport via diffusion (extracellular to periplasm) (MALtex)
   L-Malate [extracellular space] <-> L-Malate [periplasm]

10. pyruvate transport via diffusion (extracellular to periplasm) (PYRtex)
   Pyruvate [extracellular space] <-> Pyruvate [periplasm]

11. alpha-ketoglutarate transport via diffusion (extracellular to periplasm) (AKGtex)
   2-Oxoglutarate [extracellular space] <-> 2-Oxoglutarate [periplasm]

12. hydrogen transport (H2tex)
   H2 [extracellular space] <-> H2 [periplasm]

13. sucrose transport transport via diffusion (extracellular to periplasm) (SUCRtex)
   Sucrose [extracellular space] <-> Sucrose [periplasm]

14. glucose transport via diffusion (extracellular to periplasm) (GLCtex)
   D-Glucose [extracellular space] <-> D-Glucose [periplasm]

15. L-leucine transport via diffusion (extracellular to periplasm) (LEUtex)
   L-Leucine [extracellular space] <-> L-Leucine [periplasm]

16. copper (Cu+2) transport via diffusion (extracellular to periplasm) (CU2tex)
   Cu2+ [extracellular space] <-> Cu2+ [periplasm]

17. L-alanine transport via diffusion (extracellular to periplasm) (ALAtex)
   L-Alanine [extracellular space] <-> L-Alanine [periplasm]

18. ammonia transport via diffusion (extracellular to periplasm) (NH4tex)
   Ammonium [extracellular space] <-> Ammonium [periplasm]

19. L-arginine transport via diffusion (extracellular to periplasm) (ARGtex)
   L-Arginine [extracellular space] <-> L-Arginine [periplasm]

20. sulfate transport via diffusion (extracellular to periplasm) (SO4tex)
   Sulfate [extracellular space] <-> Sulfate [periplasm]

21. spermidine transport via diffusion (extracellular to periplasm) (SPMDtex)
   Spermidine [extracellular space] <-> Spermidine [periplasm]

22. L-proline transport via diffusion (extracellular to periplasm) (PROtex)
   L-Proline [extracellular space] <-> L-Proline [periplasm]

23. putrescine transport via diffusion (extracellular to periplasm) (PTRCtex)
   Putrescine [extracellular space] <-> Putrescine [periplasm]

24. Ethanol transport via diffusion (extracellular to periplasm) (ETOHtex)
   Ethanol [extracellular space] <-> Ethanol [periplasm]

25. L-histidine transport via diffusion (extracellular to periplasm) (HIStex)
   L-Histidine [extracellular space] <-> L-Histidine [periplasm]

26. oxygen transport via diffusion (extracellular to periplasm) (O2tex)
   O2 [extracellular space] <-> O2 [periplasm]

27. iron (III) transport via diffusion (extracellular to periplasm) (FE3tex)
   Fe3+ [extracellular space] <-> Fe3+ [periplasm]

28. acetate transport via diffusion (extracellular to periplasm) (ACtex)
   Acetate [extracellular space] <-> Acetate [periplasm]

29. Manganese (Mn+2) transport via diffusion (extracellular to periplasm) (MNtex)
   Mn2+ [extracellular space] <-> Mn2+ [periplasm]

30. sodium transport via diffusion (extracellular to periplasm) (NAtex)
   Sodium [extracellular space] <-> Sodium [periplasm]

31. L-lysine transport via diffusion (extracellular to periplasm) (LYStex)
   L-Lysine [extracellular space] <-> L-Lysine [periplasm]

32. Urea transport via diffusion (extracellular to periplasm) (UREAtex)
   Urea [extracellular space] <-> Urea [periplasm]

33. nitrate transport via diffusion (extracellular to periplasm) (NO3tex)
   Nitrate [extracellular space] <-> Nitrate [periplasm]

34. fumarate transport via diffusion (extracellular to periplasm) (FUMtex)
   Fumarate [extracellular space] <-> Fumarate [periplasm]

35. D-fructose transport via diffusion (extracellular to periplasm) (FRUtex)
   D-Fructose [extracellular space] <-> D-Fructose [periplasm]

36. cobalt (Co+2) transport via diffusion (extracellular to periplasm) (COBALT2tex)
   Co2+ [extracellular space] <-> Co2+ [periplasm]

37. succinate transport via diffusion (extracellular to periplasm) (SUCCtex)
   Succinate [extracellular space] <-> Succinate [periplasm]

38. Cyanate transport via diffusion (extracellular to periplasm) (CYNTtex)
   Cyanate [extracellular space] <-> Cyanate [periplasm]

39. phosphate transport via diffusion (extracellular to periplasm) (PItex)
   Phosphate [extracellular space] <-> Phosphate [periplasm]

40. citrate transport via diffusion (extracellular to periplasm) (CITtex)
   Citrate [extracellular space] <-> Citrate [periplasm]

41. L-serine transport via diffusion (extracellular to periplasm) (SERtex)
   L-Serine [extracellular space] <-> L-Serine [periplasm]

42. CO2 transport via diffusion (extracellular to periplasm) (CO2tex)
   CO2 [extracellular space] <-> CO2 [periplasm]

43. zinc (Zn+2) transport via diffusion (extracellular to periplasm) (Zn2tex)
   Zinc [extracellular space] <-> Zinc [periplasm]

44. magnesium (Mg+2) transport via diffusion (extracellular to periplasm) (MG2tex)
   magnesium [extracellular space] <-> magnesium [periplasm]